Cardiolipin Biosynthesis CL(20:4(5Z,8Z,11Z,14Z)/18:2(9Z,12Z)/18:0/14:0) (SMP0242888)

Organism: Homo sapiens
Category: Metabolite Pathway / Metabolic

Description:
Cardiolipin (CL) is an important component of the inner mitochondrial membrane where it constitutes about 20% of the total lipid composition. It is essential for the optimal function of numerous enzymes that are involved in mitochondrial energy metabolism (Wikipedia). Cardiolipin biosynthesis occurs mainly in the mitochondria, but there also exists an alternative synthesis route for CDP-diacylglycerol that takes place in the endoplasmic reticulum. This second route may supplement this pathway. All membrane-localized enzymes are coloured dark green in the image. First, dihydroxyacetone phosphate (or glycerone phosphate) from glycolysis is used by the cytosolic enzyme glycerol-3-phosphate dehydrogenase [NAD(+)] to synthesize sn-glycerol 3-phosphate. Second, the mitochondrial outer membrane enzyme glycerol-3-phosphate acyltransferase esterifies an acyl-group to the sn-1 position of sn-glycerol 3-phosphate to form 1-acyl-sn-glycerol 3-phosphate (lysophosphatidic acid or LPA). Third, the enzyme 1-acyl-sn-glycerol-3-phosphate acyltransferase converts LPA into phosphatidic acid (PA or 1,2-diacyl-sn-glycerol 3-phosphate) by esterifying an acyl-group to the sn-2 position of the glycerol backbone. PA is then transferred to the inner mitochondrial membrane to continue cardiolipin synthesis. Fourth, magnesium-dependent phosphatidate cytidylyltransferase catalyzes the conversion of PA into CDP-diacylglycerol. Fifth, CDP-diacylglycerol--glycerol-3-phosphate 3-phosphatidyltransferase synthesizes phosphatidylglycerophosphate (PGP). Sixth, phosphatidylglycerophosphatase and protein-tyrosine phosphatase dephosphorylates PGP to form phosphatidylglycerol (PG). Last, cardiolipin synthase catalyzes the synthesis of cardiolipin by transferring a phosphatidyl group from a second CDP-diacylglycerol to PG. It requires a divalent metal cation cofactor.

Proteins:
Glycerol-3-phosphate dehydrogenase [NAD(+)], cytoplasmic (GPD1, P21695); 1-Acyl-sn-glycerol-3-phosphate acyltransferase epsilon (AGPAT5, Q9NUQ2); Phosphatidate cytidylyltransferase 2 (CDS2, O95674); CDP-diacylglycerol--glycerol-3-phosphate 3-phosphatidyltransferase, mitochondrial (PGS1, Q32NB8); Phosphatidylglycerophosphatase and protein-tyrosine phosphatase 1 (PTPMT1, Q8WUK0); Cardiolipin synthase (CRLS1, Q9UJA2); Glycerol-3-phosphate acyltransferase

Genes in the diagram:
GPAM

Metabolites:
Arachidonyl-CoA; CDP-DG(18:0/14:0); CDP-DG(20:4(5Z,8Z,11Z,14Z)/18:2(9Z,12Z)); Coenzyme A; Cytidine monophosphate; Cytidine triphosphate; Dihydroxyacetone phosphate; Glycerol 3-phosphate; Hydrogen Ion; Linoleoyl-CoA; LysoPA(20:4(5Z,8Z,11Z,14Z)/0:0); NAD; NADH; PA(20:4(5Z,8Z,11Z,14Z)/18:2(9Z,12Z)); PG(16:0/16:0); PGP(20:4(5Z,8Z,11Z,14Z)/18:2(9Z,12Z)); Phosphate; Pyrophosphate; Water

Reactions among these elements:
1. Dihydroxyacetone phosphate + NADH => Glycerol 3-phosphate + NAD; catalysed by Glycerol-3-phosphate dehydrogenase [NAD(+)], cytoplasmic (GPD1)
2. Arachidonyl-CoA + Glycerol 3-phosphate => Coenzyme A + LysoPA(20:4(5Z,8Z,11Z,14Z)/0:0); catalysed by Glycerol-3-phosphate acyltransferase (GPAM)
3. LysoPA(20:4(5Z,8Z,11Z,14Z)/0:0) + Linoleoyl-CoA => PA(20:4(5Z,8Z,11Z,14Z)/18:2(9Z,12Z)) + Coenzyme A; catalysed by 1-Acyl-sn-glycerol-3-phosphate acyltransferase epsilon (AGPAT5)
4. Cytidine triphosphate + PA(20:4(5Z,8Z,11Z,14Z)/18:2(9Z,12Z)) => Pyrophosphate + CDP-DG(20:4(5Z,8Z,11Z,14Z)/18:2(9Z,12Z)); catalysed by Phosphatidate cytidylyltransferase 2 (CDS2)
5. CDP-DG(20:4(5Z,8Z,11Z,14Z)/18:2(9Z,12Z)) + Glycerol 3-phosphate => PGP(20:4(5Z,8Z,11Z,14Z)/18:2(9Z,12Z)) + Cytidine monophosphate; catalysed by CDP-diacylglycerol--glycerol-3-phosphate 3-phosphatidyltransferase, mitochondrial (PGS1)

References:
PMID 16678169, PMID 21173190, PMID 22409430, PMID 16460752, PMID 24549054, PMID 7772607, PMID 14702039, PMID 17974005